A KEGG organism pathway
Organism: Drosophila sechellia (Eukaryotes > Animals > Insects > Diptera) (part 4 of 9)
Projected from a reference pathway through KEGG orthologs, so not all of it need apply to this organism.

Reaction sequence 58
Step 1: 1-Phosphatidyl-D-myo-inositol <=> (GlcNAc)1 (Ino-P)1. UDP-N-acetyl-D-glucosamine + 1-Phosphatidyl-D-myo-inositol <=> UDP + G00143 (R05916, EC 2.4.1.198). Catalysed by phosphatidylinositol N-acetylglucosaminyltransferase subunit A: PIG-A (6609679); phosphatidylinositol N-acetylglucosaminyltransferase subunit H: PIG-H (6614315); phosphatidylinositol N-acetylglucosaminyltransferase subunit C: PIG-C (6610620); phosphatidylinositol N-acetylglucosaminyltransferase subunit Q: PIG-Q (6617925); phosphatidylinositol N-acetylglucosaminyltransferase subunit P: PIG-P (6617021); dolichol phosphate-mannose biosynthesis regulatory protein: Dpm2 (6610621).
Step 2: (GlcNAc)1 (Ino-P)1 <=> (GlcN)1 (Ino-P)1. G00143 + H2O <=> G00144 + Acetate (R05917, EC 3.5.1.89). Catalysed by N-acetylglucosaminylphosphatidylinositol deacetylase: PIG-L (6620393).
Step 3: (GlcN)1 (Ino-P)1 <=> (GlcN)1 (Ino(acyl)-P)1. G00144 + Palmitoyl-CoA <=> G00145 + CoA (R05918, EC 2.3.-.-). Catalysed by glucosaminylphosphatidylinositol acyltransferase: PIG-Wb (6610390), PIG-Wa (6613093).
Step 4: (GlcN)1 (Ino(acyl)-P)1 <=> (GlcN)1 (Ino(acyl)-P)1 (Man)1. Dolichyl phosphate D-mannose + G00145 <=> Dolichyl phosphate + G00146 (R05919, EC 2.4.1.-). Catalysed by GPI mannosyltransferase 1 subunit M: PIG-M (6615415); GPI mannosyltransferase 1 subunit X: PIG-X (6608079).
Step 5: (GlcN)1 (Ino(acyl)-P)1 (Man)1 <=> (GlcN)1 (Ino(acyl)-P)1 (Man)2. G00146 + Dolichyl phosphate D-mannose <=> G13128 + Dolichyl phosphate (R12350, EC 2.4.1.-). Catalysed by GPI mannosyltransferase 2: PIG-V (6609523).
Step 6: (GlcN)1 (Ino(acyl)-P)1 (Man)2 <=> (GlcN)1 (Ino(acyl)-P)1 (Man)2 (EtN)1 (P)1. G13128 + Phosphatidylethanolamine <=> G00148 + 1,2-Diacyl-sn-glycerol (R12351, EC 2.7.-.-). Catalysed by GPI ethanolamine phosphate transferase 1: PIG-N (6608451).
Step 7: (GlcN)1 (Ino(acyl)-P)1 (Man)2 (EtN)1 (P)1 <=> (GlcN)1 (Ino(acyl)-P)1 (Man)3 (EtN)1 (P)1. Dolichyl phosphate D-mannose + G00148 <=> Dolichyl phosphate + G00149 (R05922, EC 2.4.1.-). Catalysed by GPI mannosyltransferase 3: PIG-B (6610663).
Step 8: (GlcN)1 (Ino(acyl)-P)1 (Man)3 (EtN)1 (P)1 <=> (GlcN)1 (Ino(acyl)-P)1 (Man)3 (EtN)2 (P)2. Phosphatidylethanolamine + G00149 <=> 1,2-Diacyl-sn-glycerol + G13044 (R08107, EC 2.7.-.-). Catalysed by GPI ethanolamine phosphate transferase 2/3 subunit F: PIG-F (6619378); GPI ethanolamine phosphate transferase 3 subunit O: PIG-O (6609795).
Step 9: (GlcN)1 (Ino(acyl)-P)1 (Man)3 (EtN)2 (P)2 <=> (GlcN)1 (Ino(acyl)-P)1 (Man)3 (EtN)3 (P)3. Phosphatidylethanolamine + G13044 <=> 1,2-Diacyl-sn-glycerol + G13152 (R12702, EC 2.7.-.-). Catalysed by GPI ethanolamine phosphate transferase 2/3 subunit F: PIG-F; ethanolamine phosphate transferase 2 subunit G: PIG-G (6608012).

Reaction sequence 59 (genes listed for only part of it)
Step 1: D-Ribulose 1,5-bisphosphate <=> 2-Phosphoglycolate + 3-Phospho-D-glycerate. Reaction R03140. No gene is listed for this step.
Step 2: 2-Phosphoglycolate <=> Glycolate. 2-Phosphoglycolate + H2O <=> Glycolate + Orthophosphate (R01334, EC 3.1.3.18). Catalysed by phosphoglycolate phosphatase: 116800433, 6606137, 6606138, 6610539, 6610540.
Step 3: Glycolate + Oxygen <=> Glyoxylate + Hydrogen peroxide (R00475, EC 1.1.3.15). Catalysed by (S)-2-hydroxy-acid oxidase: Hao (6608576).
Step 4: Hydrogen peroxide => Oxygen. 2 Hydrogen peroxide <=> Oxygen + 2 H2O (R00009, EC 1.11.1.6). Catalysed by catalase: CatB (6611739), Cat (6618347).
Step 5: From the product of step 3: Glyoxylate + L-Glutamate <=> 2-Oxoglutarate + Glycine. Glycine + 2-Oxoglutarate <=> Glyoxylate + L-Glutamate (R00372, EC 2.6.1.44). Catalysed by alanine-glyoxylate transaminase / (R)-3-amino-2-methylpropionate-pyruvate transaminase: 6616589; alanine-glyoxylate transaminase / serine-glyoxylate transaminase / serine-pyruvate transaminase: Agxt (6612262).
- Alternative to step 5: Glyoxylate <=> Glycine. L-Alanine + Glyoxylate <=> Pyruvate + Glycine (R00369, EC 2.6.1.44). Catalysed by alanine-glyoxylate transaminase / (R)-3-amino-2-methylpropionate-pyruvate transaminase: 6616589; alanine-glyoxylate transaminase / serine-glyoxylate transaminase / serine-pyruvate transaminase: Agxt.
Step 6: Glycine <=> L-Serine. Reaction R00945 (Shmt), as in step 1 of reaction sequence 22.
Step 7: L-Serine + Glyoxylate <=> Hydroxypyruvate + Glycine (R00588, EC 2.6.1.45). Catalysed by alanine-glyoxylate transaminase / serine-glyoxylate transaminase / serine-pyruvate transaminase: Agxt.
Step 8: Hydroxypyruvate <=> D-Glycerate. D-Glycerate + NAD+ <=> Hydroxypyruvate + NADH + H+ (R01388, EC 1.1.1.81). Catalysed by glyoxylate/hydroxypyruvate reductase: 6614018. Alternatively: D-Glycerate + NADP+ <=> Hydroxypyruvate + NADPH + H+ (R01392, EC 1.1.1.79, 1.1.1.81). Catalysed by glyoxylate/hydroxypyruvate reductase: 6614018.
Step 9: D-Glycerate <=> 3-Phospho-D-glycerate. Reaction R01514. No gene is listed for this step.
Step 10: From the product of step 7: Glycine <=> Ammonia. Reaction R01221 (6606970, 6606140, 6612048, ppl), as in step 4 of reaction sequence 33.

Reaction sequence 60 (genes listed for only part of it)
Step 1: GTP <=> Formamidopyrimidine nucleoside triphosphate. Reaction R00428 (Pu), as in step 1 of reaction sequence 19.
Step 2: Formamidopyrimidine nucleoside triphosphate <=> 2,5-Diaminopyrimidine nucleoside triphosphate. Reaction R05046 (Pu), as in step 2 of reaction sequence 19.
Step 3: 2,5-Diaminopyrimidine nucleoside triphosphate <=> 2,5-Diamino-6-(5'-triphosphoryl-3',4'-trihydroxy-2'-oxopentyl)-amino-4-oxopyrimidine. Reaction R05048 (Pu), as in step 3 of reaction sequence 19.
Step 4: 2,5-Diamino-6-(5'-triphosphoryl-3',4'-trihydroxy-2'-oxopentyl)-amino-4-oxopyrimidine <=> 7,8-Dihydroneopterin 3'-triphosphate. Reaction R04639 (Pu), as in step 4 of reaction sequence 19.
Step 5: 7,8-Dihydroneopterin 3'-triphosphate <=> Dihydroneopterin phosphate. Reaction R04638. No gene is listed for this step.
Step 6: Dihydroneopterin phosphate <=> 7,8-Dihydroneopterin. Reaction R04621. No gene is listed for this step.
- Alternative to steps 5-6: 7,8-Dihydroneopterin 3'-triphosphate <=> 7,8-Dihydroneopterin. 7,8-Dihydroneopterin 3'-triphosphate + 3 H2O <=> 7,8-Dihydroneopterin + 3 Orthophosphate (R04620, EC 3.1.3.1). Catalysed by alkaline phosphatase: Alp13 (6606993), phu (6607107), Alp6 (6608367), Alp10 (6610891), Alp9 (6610892), Alp4 (6612939), Alp12 (6614680), Alp7 (6615499), 6615500, 6615501, Alp1 (6616446), Alp11 (6619940), Alp5 (6620079).
Step 7: 7,8-Dihydroneopterin <=> 6-(Hydroxymethyl)-7,8-dihydropterin. Reaction R03504. No gene is listed for this step.
Step 8: 6-(Hydroxymethyl)-7,8-dihydropterin <=> 6-Hydroxymethyl-7,8-dihydropterin diphosphate. Reaction R03503. No gene is listed for this step.
Step 9: From the product of step 7: 6-(Hydroxymethyl)-7,8-dihydropterin <=> Dihydropteroate. Reaction R03066. No gene is listed for this step.
Step 10: From the product of step 8: 6-Hydroxymethyl-7,8-dihydropterin diphosphate <=> Dihydropteroate. Reaction R03067. No gene is listed for this step.
Step 11: Dihydropteroate <=> Dihydrofolate. ATP + Dihydropteroate + L-Glutamate <=> ADP + Orthophosphate + Dihydrofolate (R02237, EC 6.3.2.17). Catalysed by folylpolyglutamate synthase: Fpgs1 (6618576).
Step 12: Dihydrofolate <=> Tetrahydrofolate. Tetrahydrofolate + NAD+ <=> Dihydrofolate + NADH + H+ (R00936, EC 1.5.1.3). Catalysed by dihydrofolate reductase: Dhfr (6616871). Alternatively: Tetrahydrofolate + NADP+ <=> Dihydrofolate + NADPH + H+ (R00939, EC 1.5.1.3). Catalysed by dihydrofolate reductase: Dhfr.

Reaction sequence 61 (genes listed for only part of it)
Step 1: L-Lysine <=> N6-(L-1,3-Dicarboxypropyl)-L-lysine. N6-(L-1,3-Dicarboxypropyl)-L-lysine + NADP+ + H2O <=> L-Lysine + 2-Oxoglutarate + NADPH + H+ (R00716, EC 1.5.1.8). Catalysed by alpha-aminoadipic semialdehyde synthase: LKRSDH (6611574).
Step 2: N6-(L-1,3-Dicarboxypropyl)-L-lysine <=> L-2-Aminoadipate 6-semialdehyde. N6-(L-1,3-Dicarboxypropyl)-L-lysine + NAD+ + H2O <=> L-Glutamate + L-2-Aminoadipate 6-semialdehyde + NADH + H+ (R02313, EC 1.5.1.9). Catalysed by alpha-aminoadipic semialdehyde synthase: LKRSDH.
Step 3: L-2-Aminoadipate 6-semialdehyde <=> L-2-Aminoadipate. L-2-Aminoadipate 6-semialdehyde + NAD+ + H2O <=> L-2-Aminoadipate + NADH + H+ (R03102, EC 1.2.1.31). Catalysed by aldehyde dehydrogenase family 7 member A1: Aldh7A1 (6618402). Alternatively: L-2-Aminoadipate 6-semialdehyde + NADP+ + H2O <=> L-2-Aminoadipate + NADPH + H+ (R03103, EC 1.2.1.31). Catalysed by aldehyde dehydrogenase family 7 member A1: Aldh7A1.
Step 4: L-2-Aminoadipate <=> 2-Oxoadipate. Reaction R01939. No gene is listed for this step.
Step 5: 2-Oxoadipate + Enzyme N6-(lipoyl)lysine => [Dihydrolipoyllysine-residue succinyltransferase] S-glutaryldihydrolipoyllysine. 2-Oxoadipate + Enzyme N6-(lipoyl)lysine <=> [Dihydrolipoyllysine-residue succinyltransferase] S-glutaryldihydrolipoyllysine + CO2 (R01940, EC 1.2.4.-). Catalysed by 2-oxoadipate dehydrogenase E1 component: 6612954. Alternatively: 2-Oxoadipate + Thiamin diphosphate <=> 4-Carboxy-1-hydroxybutyryl-ThPP + CO2 (R13166, EC 1.2.4.-). Catalysed by 2-oxoadipate dehydrogenase E1 component: 6612954. Then: 4-Carboxy-1-hydroxybutyryl-ThPP + Enzyme N6-(lipoyl)lysine <=> [Dihydrolipoyllysine-residue succinyltransferase] S-glutaryldihydrolipoyllysine + Thiamin diphosphate (R13167, EC 1.2.4.-). Catalysed by 2-oxoadipate dehydrogenase E1 component: 6612954.
Step 6: [Dihydrolipoyllysine-residue succinyltransferase] S-glutaryldihydrolipoyllysine => Glutaryl-CoA. Glutaryl-CoA + Enzyme N6-(dihydrolipoyl)lysine <=> CoA + [Dihydrolipoyllysine-residue succinyltransferase] S-glutaryldihydrolipoyllysine (R02571, EC 2.3.1.61). Catalysed by 2-oxoglutarate dehydrogenase E2 component (dihydrolipoamide succinyltransferase): 6606842.
- Alternative to steps 5-6: 2-Oxoadipate <=> Glutaryl-CoA. 2-Oxoadipate + CoA + NAD+ <=> Glutaryl-CoA + CO2 + NADH + H+ (R01933, EC 1.2.1.-). Catalysed by dihydrolipoyl dehydrogenase: 6606140; 2-oxoglutarate dehydrogenase E2 component (dihydrolipoamide succinyltransferase): 6606842; 2-oxoadipate dehydrogenase E1 component: 6612954.
Step 7: New starting compound: Enzyme N6-(dihydrolipoyl)lysine <=> Enzyme N6-(lipoyl)lysine. Reaction R07618 (6606140), as in step 6 of reaction sequence 5.
Step 8: From the product of step 6: Glutaryl-CoA <=> Crotonoyl-CoA. Glutaryl-CoA + Electron-transferring flavoprotein <=> Crotonoyl-CoA + Reduced electron-transferring flavoprotein + CO2 (R02488, EC 1.3.8.6). Catalysed by glutaryl-CoA dehydrogenase: 6613638.
Step 9: Crotonoyl-CoA <=> (S)-3-Hydroxybutanoyl-CoA. Reaction R03026 (Echs1, Mtpalpha), as in step 26 of reaction sequence 2.
Step 10: (S)-3-Hydroxybutanoyl-CoA <=> Acetoacetyl-CoA. Reaction R01975. No gene is listed for this step.

Reaction sequence 62 (genes listed for only part of it)
Step 1: Heparan sulfate <=> (GlcA)2 (GlcN)1 (GlcNAc)1 (LIdoA)1 (S)4. Reaction R07811. No gene is listed for this step.
Step 2: (GlcA)2 (GlcN)1 (GlcNAc)1 (LIdoA)1 (S)4 <=> (GlcA)2 (GlcN)1 (GlcNAc)1 (LIdoA)1 (S)3. G13034 + H2O <=> G13035 + Sulfate (R07812, EC 3.1.6.13). Catalysed by iduronate 2-sulfatase: Ids (6610634).
Step 3: (GlcA)2 (GlcN)1 (GlcNAc)1 (LIdoA)1 (S)3 <=> (GlcA)2 (GlcN)1 (GlcNAc)1 (S)3. G13035 + H2O <=> G13036 + L-Iduronic acid (R07813, EC 3.2.1.76). Catalysed by L-iduronidase: Idua (6612122).
Step 4: (GlcA)2 (GlcN)1 (GlcNAc)1 (S)3 <=> (GlcA)2 (GlcN)1 (GlcNAc)1 (S)2. G13036 + H2O <=> G13037 + Sulfate (R07814, EC 3.10.1.1). Catalysed by N-sulfoglucosamine sulfohydrolase: Sgsh (6613707).
Step 5: (GlcA)2 (GlcN)1 (GlcNAc)1 (S)2 <=> (GlcA)2 (GlcNAc)2 (S)2. Acetyl-CoA + G13037 <=> CoA + G13038 (R07815, EC 2.3.1.78). Catalysed by heparan-alpha-glucosaminide N-acetyltransferase: Hgsnat (6612452).
Step 6: (GlcA)2 (GlcNAc)2 (S)2 <=> (GlcA)2 (GlcNAc)1 (S)2. G13038 + H2O <=> G13039 + N-Acetyl-D-glucosamine (R07816, EC 3.2.1.50). Catalysed by alpha-N-acetylglucosaminidase: Naglu (6611689).
Step 7: (GlcA)2 (GlcNAc)1 (S)2 <=> (GlcA)2 (GlcNAc)1 (S)1. Reaction R07817. No gene is listed for this step.
Step 8: (GlcA)2 (GlcNAc)1 (S)1 <=> (GlcA)1 (GlcNAc)1 (S)1. G13040 + H2O <=> G09660 + D-Glucuronate (R07818, EC 3.2.1.31). Catalysed by beta-glucuronidase: 6609892, betaGlu.
Step 9: (GlcA)1 (GlcNAc)1 (S)1 <=> (GlcA)1 (GlcNAc)1. G09660 + H2O <=> G02632 + Sulfate (R07819, EC 3.1.6.14). Catalysed by N-acetylglucosamine-6-sulfatase: 6608992.

Reaction sequence 63
Step 1: L-Glutamine <=> Carbamoyl phosphate. 2 ATP + L-Glutamine + HCO3- + H2O <=> 2 ADP + Orthophosphate + L-Glutamate + Carbamoyl phosphate (R00575, EC 6.3.5.5). Catalysed by carbamoyl-phosphate synthase / aspartate carbamoyltransferase / dihydroorotase: r (6617969).
Step 2: Carbamoyl phosphate <=> N-Carbamoyl-L-aspartate. Carbamoyl phosphate + L-Aspartate <=> Orthophosphate + N-Carbamoyl-L-aspartate (R01397, EC 2.1.3.2). Catalysed by carbamoyl-phosphate synthase / aspartate carbamoyltransferase / dihydroorotase: r.
Step 3: N-Carbamoyl-L-aspartate <=> (S)-Dihydroorotate. (S)-Dihydroorotate + H2O <=> N-Carbamoyl-L-aspartate (R01993, EC 3.5.2.3). Catalysed by carbamoyl-phosphate synthase / aspartate carbamoyltransferase / dihydroorotase: r.
Step 4: (S)-Dihydroorotate <=> Orotate. (S)-Dihydroorotate + Quinone <=> Orotate + Hydroquinone (R01868, EC 1.3.5.2). Catalysed by dihydroorotate dehydrogenase: Dhod (6607239).
Step 5: Orotate + 5-Phospho-alpha-D-ribose 1-diphosphate <=> Orotidine 5'-phosphate. Orotidine 5'-phosphate + Diphosphate <=> Orotate + 5-Phospho-alpha-D-ribose 1-diphosphate (R01870, EC 2.4.2.10). Catalysed by uridine monophosphate synthetase: r-l (6620065).
Step 6: Orotidine 5'-phosphate <=> UMP. Orotidine 5'-phosphate <=> UMP + CO2 (R00965, EC 4.1.1.23). Catalysed by uridine monophosphate synthetase: r-l.

Reaction sequence 64 (genes listed for only part of it)
Step 1: (6Z,9Z,12Z,15Z,18Z,21Z)-Tetracosahexaenoyl-CoA => (2E,6Z,9Z,12Z,15Z,18Z,21Z)-Tetracosaheptaenoyl-CoA. Reaction R07934. No gene is listed for this step.
Step 2: (2E,6Z,9Z,12Z,15Z,18Z,21Z)-Tetracosaheptaenoyl-CoA => (3R,6Z,9Z,12Z,15Z,18Z,21Z)-3-Hydroxytetracosahexaenoyl-CoA. (3R,6Z,9Z,12Z,15Z,18Z,21Z)-3-Hydroxytetracosahexaenoyl-CoA <=> (2E,6Z,9Z,12Z,15Z,18Z,21Z)-Tetracosaheptaenoyl-CoA + H2O (R07935, EC 4.2.1.119). Catalysed by (3R)-3-hydroxyacyl-CoA dehydrogenase / 3a,7a,12a-trihydroxy-5b-cholest-24-enoyl-CoA hydratase / enoyl-CoA hydratase 2: Mfe2 (116802232).
Step 3: (3R,6Z,9Z,12Z,15Z,18Z,21Z)-3-Hydroxytetracosahexaenoyl-CoA => (6Z,9Z,12Z,15Z,18Z,21Z)-3-Oxotetracosahexaenoyl-CoA. (3R,6Z,9Z,12Z,15Z,18Z,21Z)-3-Hydroxytetracosahexaenoyl-CoA + NAD+ <=> (6Z,9Z,12Z,15Z,18Z,21Z)-3-Oxotetracosahexaenoyl-CoA + NADH + H+ (R07936, EC 1.1.1.-). Catalysed by (3R)-3-hydroxyacyl-CoA dehydrogenase / 3a,7a,12a-trihydroxy-5b-cholest-24-enoyl-CoA hydratase / enoyl-CoA hydratase 2: Mfe2.
Step 4: (6Z,9Z,12Z,15Z,18Z,21Z)-3-Oxotetracosahexaenoyl-CoA => (4Z,7Z,10Z,13Z,16Z,19Z)-Docosahexaenoyl-CoA. (4Z,7Z,10Z,13Z,16Z,19Z)-Docosahexaenoyl-CoA + Acetyl-CoA <=> CoA + (6Z,9Z,12Z,15Z,18Z,21Z)-3-Oxotetracosahexaenoyl-CoA (R07937, EC 2.3.1.176). Catalysed by sterol carrier protein 2: 6614595, ScpX (6614596).
Step 5: New starting compound: (6Z,9Z,12Z,15Z,18Z)-Tetracosapentaenoyl-CoA => (2E,6Z,9Z,12Z,15Z,18Z)-Tetracosahexaenoyl-CoA. Reaction R07950. No gene is listed for this step.
Step 6: (2E,6Z,9Z,12Z,15Z,18Z)-Tetracosahexaenoyl-CoA => (3R,6Z,9Z,12Z,15Z,18Z)-3-Hydroxytetracosapentaenoyl-CoA. (3R,6Z,9Z,12Z,15Z,18Z)-3-Hydroxytetracosapentaenoyl-CoA <=> (2E,6Z,9Z,12Z,15Z,18Z)-Tetracosahexaenoyl-CoA + H2O (R07951, EC 4.2.1.119). Catalysed by (3R)-3-hydroxyacyl-CoA dehydrogenase / 3a,7a,12a-trihydroxy-5b-cholest-24-enoyl-CoA hydratase / enoyl-CoA hydratase 2: Mfe2.
Step 7: (3R,6Z,9Z,12Z,15Z,18Z)-3-Hydroxytetracosapentaenoyl-CoA => (6Z,9Z,12Z,15Z,18Z)-3-Oxotetracosapentaenoyl-CoA. (3R,6Z,9Z,12Z,15Z,18Z)-3-Hydroxytetracosapentaenoyl-CoA + NAD+ <=> (6Z,9Z,12Z,15Z,18Z)-3-Oxotetracosapentaenoyl-CoA + NADH + H+ (R07952, EC 1.1.1.-). Catalysed by (3R)-3-hydroxyacyl-CoA dehydrogenase / 3a,7a,12a-trihydroxy-5b-cholest-24-enoyl-CoA hydratase / enoyl-CoA hydratase 2: Mfe2.
Step 8: (6Z,9Z,12Z,15Z,18Z)-3-Oxotetracosapentaenoyl-CoA => (4Z,7Z,10Z,13Z,16Z)-Docosapentaenoyl-CoA. (4Z,7Z,10Z,13Z,16Z)-Docosapentaenoyl-CoA + Acetyl-CoA <=> CoA + (6Z,9Z,12Z,15Z,18Z)-3-Oxotetracosapentaenoyl-CoA (R07953, EC 2.3.1.176). Catalysed by sterol carrier protein 2: 6614595, ScpX.

Reaction sequence 65 (genes listed for only part of it)
Step 1: (25S)-3alpha,7alpha,12alpha-Trihydroxy-5beta-cholestan-26-oyl-CoA <=> (24E)-3alpha,7alpha,12alpha-Trihydroxy-5beta-cholest-24-enoyl-CoA. Reaction R08735. No gene is listed for this step.
Step 2: (24E)-3alpha,7alpha,12alpha-Trihydroxy-5beta-cholest-24-enoyl-CoA <=> (24R,25R)-3alpha,7alpha,12alpha,24-Tetrahydroxy-5beta-cholestanoyl-CoA. (24R,25R)-3alpha,7alpha,12alpha,24-Tetrahydroxy-5beta-cholestanoyl-CoA <=> (24E)-3alpha,7alpha,12alpha-Trihydroxy-5beta-cholest-24-enoyl-CoA + H2O (R04813, EC 4.2.1.107). Catalysed by (3R)-3-hydroxyacyl-CoA dehydrogenase / 3a,7a,12a-trihydroxy-5b-cholest-24-enoyl-CoA hydratase / enoyl-CoA hydratase 2: Mfe2.
Step 3: (24R,25R)-3alpha,7alpha,12alpha,24-Tetrahydroxy-5beta-cholestanoyl-CoA <=> 3alpha,7alpha,12alpha-Trihydroxy-5beta-24-oxocholestanoyl-CoA. (24R,25R)-3alpha,7alpha,12alpha,24-Tetrahydroxy-5beta-cholestanoyl-CoA + NAD+ <=> 3alpha,7alpha,12alpha-Trihydroxy-5beta-24-oxocholestanoyl-CoA + NADH + H+ (R04812, EC 1.1.1.-). Catalysed by (3R)-3-hydroxyacyl-CoA dehydrogenase / 3a,7a,12a-trihydroxy-5b-cholest-24-enoyl-CoA hydratase / enoyl-CoA hydratase 2: Mfe2.
Step 4: 3alpha,7alpha,12alpha-Trihydroxy-5beta-24-oxocholestanoyl-CoA <=> Choloyl-CoA. Propanoyl-CoA + Choloyl-CoA <=> CoA + 3alpha,7alpha,12alpha-Trihydroxy-5beta-24-oxocholestanoyl-CoA (R03719, EC 2.3.1.176). Catalysed by sterol carrier protein 2: 6614595, ScpX.
Step 5: New starting compound: (25S)-3alpha,7alpha-Dihydroxy-5beta-cholestanoyl-CoA <=> (24E)-3alpha,7alpha-Dihydroxy-5beta-cholest-24-enoyl-CoA. Reaction R08740. No gene is listed for this step.
Step 6: (24E)-3alpha,7alpha-Dihydroxy-5beta-cholest-24-enoyl-CoA <=> (24R,25R)-3alpha,7alpha,24-Trihydroxy-5beta-cholestanoyl-CoA. (24E)-3alpha,7alpha-Dihydroxy-5beta-cholest-24-enoyl-CoA + H2O <=> (24R,25R)-3alpha,7alpha,24-Trihydroxy-5beta-cholestanoyl-CoA (R04809, EC 4.2.1.107). Catalysed by (3R)-3-hydroxyacyl-CoA dehydrogenase / 3a,7a,12a-trihydroxy-5b-cholest-24-enoyl-CoA hydratase / enoyl-CoA hydratase 2: Mfe2.
Step 7: (24R,25R)-3alpha,7alpha,24-Trihydroxy-5beta-cholestanoyl-CoA <=> 3alpha,7alpha-Dihydroxy-5beta-24-oxocholestanoyl-CoA. (24R,25R)-3alpha,7alpha,24-Trihydroxy-5beta-cholestanoyl-CoA + NAD+ <=> 3alpha,7alpha-Dihydroxy-5beta-24-oxocholestanoyl-CoA + NADH + H+ (R04810, EC 1.1.1.-). Catalysed by (3R)-3-hydroxyacyl-CoA dehydrogenase / 3a,7a,12a-trihydroxy-5b-cholest-24-enoyl-CoA hydratase / enoyl-CoA hydratase 2: Mfe2.
Step 8: 3alpha,7alpha-Dihydroxy-5beta-24-oxocholestanoyl-CoA <=> Chenodeoxycholoyl-CoA. Propanoyl-CoA + Chenodeoxycholoyl-CoA <=> CoA + 3alpha,7alpha-Dihydroxy-5beta-24-oxocholestanoyl-CoA (R04811, EC 2.3.1.176). Catalysed by sterol carrier protein 2: 6614595, ScpX.

Reaction sequence 66 (genes listed for only part of it)
Step 1: L-Glutamyl-tRNA(Glu) <=> (S)-4-Amino-5-oxopentanoate. Reaction R04109. No gene is listed for this step.
Step 2: (S)-4-Amino-5-oxopentanoate <=> 5-Aminolevulinate. Reaction R02272. No gene is listed for this step.
Step 3: 5-Aminolevulinate <=> Porphobilinogen. Reaction R00036 (Pbgs), as in step 2 of reaction sequence 14.
Step 4: Porphobilinogen <=> Hydroxymethylbilane. Reaction R00084 (Hmbs), as in step 3 of reaction sequence 14.
Step 5: Hydroxymethylbilane <=> Uroporphyrinogen III. Reaction R03165 (Uros2, Uros1), as in step 4 of reaction sequence 14.
Step 6: Uroporphyrinogen III <=> Coproporphyrinogen III. Reaction R03197 (Urod), as in step 5 of reaction sequence 14.
Step 7: Coproporphyrinogen III <=> Coproporphyrin III. Coproporphyrinogen III + 3 Oxygen <=> Coproporphyrin III + 3 Hydrogen peroxide (R04178, EC 1.3.3.15). Catalysed by protoporphyrinogen/coproporphyrinogen III oxidase: Ppox.
Step 8: Coproporphyrin III <=> Fe-coproporphyrin III. Fe-coproporphyrin III + 2 H+ <=> Coproporphyrin III + Fe2+ (R11329, EC 4.99.1.9). Catalysed by protoporphyrin/coproporphyrin ferrochelatase: FeCH.
Step 9: Fe-coproporphyrin III <=> Heme. Reaction R11522. No gene is listed for this step.

Reaction sequence 67 (genes listed for only part of it)
Step 1: Xanthine <=> Urate. Reaction R02103 (AOX4, AOX3, AOX2, AOX1, ry), as in step 7 of reaction sequence 12. Alternatively: Reaction R02107 (AOX4, AOX3, AOX2, AOX1, ry), as in step 7 of reaction sequence 12.
Step 2: Urate <=> 5-Hydroxyisourate. Urate + Oxygen + H2O <=> 5-Hydroxyisourate + Hydrogen peroxide (R02106, EC 1.7.3.3). Catalysed by urate oxidase: Uro (6611569).
Step 3: 5-Hydroxyisourate <=> 5-Hydroxy-2-oxo-4-ureido-2,5-dihydro-1H-imidazole-5-carboxylate. 5-Hydroxyisourate + H2O <=> 5-Hydroxy-2-oxo-4-ureido-2,5-dihydro-1H-imidazole-5-carboxylate (R06601, EC 3.5.2.17). Catalysed by 5-hydroxyisourate hydrolase: 6608572.
Step 4: 5-Hydroxy-2-oxo-4-ureido-2,5-dihydro-1H-imidazole-5-carboxylate <=> (S)-Allantoin. Reaction R06604. No gene is listed for this step.
Step 5: (S)-Allantoin <=> Allantoate. (S)-Allantoin + H2O <=> Allantoate (R02425, EC 3.5.2.5). Catalysed by allantoinase: 6614851.
Step 6: Allantoate <=> Urea. Reaction R02422. No gene is listed for this step.

Reaction sequence 68 (genes listed for only part of it)
Step 1: (GlcNAc)3 (Man)5 (Asn)1 <=> (GlcNAc)3 (Man)3 (Asn)1. G00013 + 2 H2O <=> G00014 + 2 alpha-D-Mannose (R05984, EC 3.2.1.114). Catalysed by alpha-mannosidase II: alpha-Man-IIa (6607114).
Step 2: (GlcNAc)3 (Man)3 (Asn)1 <=> (GlcNAc)4 (Man)3 (Asn)1. UDP-N-acetyl-D-glucosamine + G00014 <=> UDP + G00015 (R05985, EC 2.4.1.143). Catalysed by alpha-1,6-mannosyl-glycoprotein beta-1,2-N-acetylglucosaminyltransferase: Mgat2 (6612798).
Step 3: (GlcNAc)4 (Man)3 (Asn)1 <=> (GlcNAc)5 (Man)3 (Asn)1. UDP-N-acetyl-D-glucosamine + G00015 <=> UDP + G00019 (R05986, EC 2.4.1.144). Catalysed by beta-1,4-mannosyl-glycoprotein beta-1,4-N-acetylglucosaminyltransferase: Mgat3 (6617809).
Step 4: From the product of step 2: (GlcNAc)4 (Man)3 (Asn)1 <=> (GlcNAc)5 (Man)3 (Asn)1. UDP-N-acetyl-D-glucosamine + G00015 <=> UDP + G00020 (R05987, EC 2.4.1.145). Catalysed by alpha-1,3-mannosylglycoprotein beta-1,4-N-acetylglucosaminyltransferase A/B: Mgat4a (6605693), Mgat4b (6605695).
Step 5: (GlcNAc)5 (Man)3 (Asn)1 <=> (GlcNAc)6 (Man)3 (Asn)1. Reaction R05991. No gene is listed for this step.
Step 6: (GlcNAc)6 (Man)3 (Asn)1 <=> (GlcNAc)7 (Man)3 (Asn)1. Reaction R05992. No gene is listed for this step.
Step 7: From the product of step 2: (GlcNAc)4 (Man)3 (Asn)1 <=> Core fucose. GDP-L-fucose + G00015 <=> GDP + Core fucose (R05988, EC 2.4.1.68). Catalysed by glycoprotein 6-alpha-L-fucosyltransferase: FucT6 (6619899).
Step 8: Core fucose <=> (Gal)2 (GlcNAc)4 (LFuc)1 (Man)3 (Asn)1. Reaction R05989. No gene is listed for this step.
Step 9: (Gal)2 (GlcNAc)4 (LFuc)1 (Man)3 (Asn)1 <=> DS 3. Reaction R05990. No gene is listed for this step.

Reaction sequence 69 (genes listed for only part of it)
Step 1: L-Tryptophan <=> L-Formylkynurenine. L-Tryptophan + Oxygen <=> L-Formylkynurenine (R00678, EC 1.13.11.11). Catalysed by tryptophan 2,3-dioxygenase: v (6617605).
Step 2: L-Formylkynurenine <=> L-Kynurenine. L-Formylkynurenine + H2O <=> Formate + L-Kynurenine (R01959, EC 3.5.1.9). Catalysed by arylformamidase: KFase (6613634).
Step 3: L-Kynurenine <=> 3-Hydroxy-L-kynurenine. L-Kynurenine + Oxygen + NADPH + H+ <=> 3-Hydroxy-L-kynurenine + NADP+ + H2O (R01960, EC 1.14.13.9). Catalysed by kynurenine 3-monooxygenase: cn (6608053).
Step 4: 3-Hydroxy-L-kynurenine <=> 3-Hydroxyanthranilate. Reaction R02668. No gene is listed for this step.
Step 5: 3-Hydroxyanthranilate <=> 2-Amino-3-carboxymuconate semialdehyde. Reaction R02665. No gene is listed for this step.
Step 6: 2-Amino-3-carboxymuconate semialdehyde <=> Quinolinate. Quinolinate + H2O <=> 2-Amino-3-carboxymuconate semialdehyde (R04293). Non-enzymatic.
Step 7: Quinolinate <=> Nicotinate D-ribonucleotide. Reaction R03348. No gene is listed for this step.
Step 8: Nicotinate D-ribonucleotide <=> Deamino-NAD+. ATP + Nicotinate D-ribonucleotide <=> Diphosphate + Deamino-NAD+ (R03005, EC 2.7.7.1, 2.7.7.18). Catalysed by nicotinamide mononucleotide adenylyltransferase: Nmnat (6607842).
Step 9: Deamino-NAD+ <=> NAD+. ATP + Deamino-NAD+ + L-Glutamine + H2O <=> AMP + Diphosphate + NAD+ + L-Glutamate (R00257, EC 6.3.5.1). Catalysed by NAD+ synthase (glutamine-hydrolysing): Nadsyn (6618443).

Reaction sequence 70 (genes listed for only part of it)
Step 1: trans,trans-Farnesyl diphosphate <=> (2E,6E)-Farnesol. trans,trans-Farnesyl diphosphate + 2 H2O <=> (2E,6E)-Farnesol + 2 Orthophosphate (R08144, EC 3.1.3.-). Catalysed by farnesyl diphosphate phosphatase: 6616183, 6619926, 6619928.
Step 2: (2E,6E)-Farnesol <=> 2-trans,6-trans-Farnesal. (2E,6E)-Farnesol + NADP+ <=> 2-trans,6-trans-Farnesal + NADPH + H+ (R03264, EC 1.1.1.216). Catalysed by NADP+-dependent farnesol dehydrogenase: 6605603, 6613582, 6614041, Antdh (6617640), 6619743, 6619909, 6620024, 6620089, 6620090.
Step 3: 2-trans,6-trans-Farnesal <=> Farnesoic acid. 2-trans,6-trans-Farnesal + NAD+ + H2O <=> Farnesoic acid + NADH + H+ (R08146, EC 1.2.1.3). Catalysed by aldehyde dehydrogenase (NAD+): Aldh (6611805), 6617108.
Step 4: Farnesoic acid <=> Methyl farnesoate. Farnesoic acid + S-Adenosyl-L-methionine <=> Methyl farnesoate + S-Adenosyl-L-homocysteine (R08147, EC 2.1.1.325). Catalysed by juvenile hormone-III synthase: jhamt (6613700).
Step 5: Methyl farnesoate <=> Juvenile hormone III. Reaction R08148. No gene is listed for this step.
Step 6: From the product of step 3: Farnesoic acid <=> Juvenile hormone III acid. Reaction R10925. No gene is listed for this step.
Step 7: Juvenile hormone III acid <=> Juvenile hormone III. Juvenile hormone III acid + S-Adenosyl-L-methionine <=> Juvenile hormone III + S-Adenosyl-L-homocysteine (R08151, EC 2.1.1.325). Catalysed by juvenile hormone-III synthase: jhamt.

Reaction sequence 71 (genes listed for only part of it)
Step 1: L-Tyrosine <=> 3,4-Dihydroxy-L-phenylalanine. L-Tyrosine + Oxygen <=> 3,4-Dihydroxy-L-phenylalanine + H2O (R00731, EC 1.14.18.1). Catalysed by tyrosinase: PPO2 (6608277), 6609708. Alternatively: Tetrahydrobiopterin + L-Tyrosine + Oxygen <=> 3,4-Dihydroxy-L-phenylalanine + Dihydrobiopterin + H2O (R01815, EC 1.14.16.2). Catalysed by tyrosine 3-monooxygenase: ple (6611046).
Step 2: 3,4-Dihydroxy-L-phenylalanine <=> Dopamine. 3,4-Dihydroxy-L-phenylalanine <=> Dopamine + CO2 (R02080, EC 4.1.1.28). Catalysed by aromatic-L-amino-acid/L-tryptophan decarboxylase: Ddc (6614650).
Step 3: Dopamine <=> L-Noradrenaline. Dopamine + 2 Ascorbate + Oxygen <=> L-Noradrenaline + 2 Monodehydroascorbate + H2O (R02535, EC 1.14.17.1). Catalysed by dopamine beta-monooxygenase: Tbh (6620197).
Step 4: L-Noradrenaline <=> L-Adrenaline. Reaction R02533. No gene is listed for this step.

Reaction sequence 72 (genes listed for only part of it)
Step 1: Keratan sulfate <=> (Gal)2 (GlcNAc)2 (S)3. Reaction R07805. No gene is listed for this step.
Step 2: (Gal)2 (GlcNAc)2 (S)3 <=> (Gal)2 (GlcNAc)2 (S)2. Reaction R07806. No gene is listed for this step.
Step 3: (Gal)2 (GlcNAc)2 (S)2 <=> (Gal)1 (GlcNAc)2 (S)2. G01977 + H2O <=> G13073 + D-Galactose (R07807, EC 3.2.1.23). Catalysed by beta-galactosidase: Ect3 (6606741), Gal (6613560).
Step 4: (Gal)1 (GlcNAc)2 (S)2 <=> (Gal)1 (GlcNAc)2 (S)1. G13073 + H2O <=> G13074 + Sulfate (R07808, EC 3.1.6.14). Catalysed by N-acetylglucosamine-6-sulfatase: 6608992.
Step 5: (Gal)1 (GlcNAc)2 (S)1 <=> (Gal)1 (GlcNAc)1 (S)1. G13074 + H2O <=> G01391 + N-Acetyl-D-glucosamine (R07809, EC 3.2.1.52). Catalysed by hexosaminidase: Hexo1 (6610763), Hexo2 (6619847).
- Alternative to steps 4-5: (Gal)1 (GlcNAc)2 (S)2 <=> (Gal)1 (GlcNAc)1 (S)1. G13073 + H2O <=> G01391 + N-Acetyl-D-glucosamine 6-sulfate (R07810, EC 3.2.1.52). Catalysed by hexosaminidase: Hexo1, Hexo2.

Reaction sequence 73
Step 1: Octanoyl-[acp] <=> [Lipoyl-carrier protein E2]-N6-octanoyl-L-lysine. Octanoyl-[acp] + Lipoyl-carrier protein E2 <=> [Lipoyl-carrier protein E2]-N6-octanoyl-L-lysine + Acyl-carrier protein (R12427, EC 2.3.1.181). Catalysed by lipoyltransferase 1: Lipt1.
Step 2: [Lipoyl-carrier protein E2]-N6-octanoyl-L-lysine <=> Enzyme N6-(dihydrolipoyl)lysine. [Lipoyl-carrier protein E2]-N6-octanoyl-L-lysine + [Fe-S] cluster scaffold protein carrying a [4Fe-4S]2+ cluster + 2 S-Adenosyl-L-methionine + 2 Reduced [2Fe-2S] ferredoxin + 8 H+ <=> Enzyme N6-(dihydrolipoyl)lysine + [Fe-S] cluster scaffold protein + 2 Hydrogen sulfide + 4 Fe2+ + 2 L-Methionine + 2 5'-Deoxyadenosine + 2 Oxidized [2Fe-2S] ferredoxin (R12423, EC 2.8.1.8). Catalysed by lipoyl synthase: Las.
Step 3: From the substrate of step 1: Octanoyl-[acp] <=> [Glycine cleavage system H]-N6-octanoyl-L-lysine. Reaction R12428 (Lipt2), as in step 1 of reaction sequence 49.
Step 4: [Glycine cleavage system H]-N6-octanoyl-L-lysine <=> Dihydrolipoylprotein. Reaction R12424 (Las), as in step 2 of reaction sequence 49.

Reaction sequence 74 (genes listed for only part of it)
Step 1: Ammonia <=> L-Glutamine. ATP + L-Glutamate + Ammonia <=> ADP + Orthophosphate + L-Glutamine (R00253, EC 6.3.1.2). Catalysed by glutamine synthetase: Gs1 (6617203), Gs2 (6619860).
Step 2: L-Glutamine <=> Carbamoyl phosphate. Reaction R00575 (r), as in step 1 of reaction sequence 63.
Step 3: Carbamoyl phosphate <=> L-Citrulline. Reaction R01398. No gene is listed for this step.
Step 4: L-Citrulline <=> N-(L-Arginino)succinate. ATP + L-Citrulline + L-Aspartate <=> AMP + Diphosphate + N-(L-Arginino)succinate (R01954, EC 6.3.4.5). Catalysed by argininosuccinate synthase: Ass (6614138).
Step 5: N-(L-Arginino)succinate <=> L-Arginine. N-(L-Arginino)succinate <=> Fumarate + L-Arginine (R01086, EC 4.3.2.1). Catalysed by argininosuccinate lyase: Argl (6611760).

The pathway described above: Metabolic pathways - Drosophila sechellia
KEGG pathway dse01100
